One subsystem of Generated by homology with MetaCyc database (JunGeng/Microbiota-D3), a genome-scale metabolic model of Streptococcus sp. oral taxon 071 str. 73H25AP: 4 reactions and 3 genes.

1. alcohol dehydrogenase;ethanol dehydrogenase;NAD-dependent alcohol dehydrogenase;ethanol:NAD+ oxidoreductase, EC 1.1.1.1
   ethanol + NAD+ <-> acetaldehyde + NADH + H+  (system)
   Genes: WP_000763991.1

2. acetaldehyde dehydrogenase (acylating);acetaldehyde dehydrogenase (acetylating);acylating aldehyde dehydrogenase, EC 1.2.1.10
   acetaldehyde + CoA + NAD+ <-> acetyl-CoA + NADH + H+  (system)
   Genes: WP_000763991.1

3. phosphate acetyltransferase;phosphotransacetylase, EC 2.3.1.8
   acetyl-CoA + phosphate <-> acetyl phosphate + CoA  (system)
   Genes: WP_000451561.1

4. acetate kinase, EC 2.7.2.1
   acetate + ATP <-> acetyl phosphate + ADP  (system)
   Genes: WP_000167784.1

Genes: WP_000763991.1, WP_000167784.1, WP_000451561.1

Subsystem: acetylene degradation